One subsystem of model (SysBioChalmers/EnzymeConstrained_humanModels), a genome-scale metabolic model of Homo sapiens: 44 reactions and 27 genes.

- [protein]-L-serine + UDP-xylose → H+ + UDP + Xyl-L-Ser-[protein] in the endoplasmic reticulum. HMR_7200 (EC 2.4.2.26), encoded by XYLT2.
- UDP-galactose + Xyl-L-Ser-[protein] → Gal-Xyl-L-Ser-[protein] + H+ + UDP in the Golgi apparatus. HMR_7202 (EC 2.4.1.133), encoded by B4GALT7.
- Gal-Xyl-L-Ser-[protein] + UDP-galactose → Gal2-Xyl-L-Ser-[protein] + H+ + UDP in the Golgi apparatus. HMR_7203 (EC 2.4.1.134), encoded by B3GALT6.
- Gal2-Xyl-L-Ser-[protein] + UDP-glucuronate → 3-beta-D-glucuronosyl-3-beta-D-galactosyl-4-beta-D-galactosyl-O-beta-D-xylosylprotein + H+ + UDP in the Golgi apparatus. HMR_7205 (EC 2.4.1.135), encoded by B3GAT3.
- 3-beta-D-glucuronosyl-3-beta-D-galactosyl-4-beta-D-galactosyl-O-beta-D-xylosylprotein + UDP-N-acetyl-D-galactosamine → chondroitin sulfate precursor (GalNAc-GlcA-(Gal)2-Xyl-L-Ser (protein)) + H+ + UDP in the Golgi apparatus. HMR_7206 (EC 2.4.1.174), encoded by CSGALNACT2.
- chondroitin sulfate precursor (GalNAc-GlcA-(Gal)2-Xyl-L-Ser (protein)) + 2 PAPS → chondroitin sulfate A (GalNAc4S-GlcA), B (IdoA2S-GalNAc4S), and E (GalNAc4,6diS-GlcA), precursor 1 + 2 H+ + 2 PAP in the Golgi apparatus. HMR_7491 (EC 2.8.2.5, 2.8.2.35), encoded by CHST12 or CHST14 or CHST11.
- chondroitin sulfate A (GalNAc4S-GlcA), B (IdoA2S-GalNAc4S), and E (GalNAc4,6diS-GlcA), precursor 1 + 2 PAPS → chondroitin sulfate E (GalNAc4,6diS-GlcA), precursor 2 + 2 H+ + 2 PAP in the Golgi apparatus. HMR_7492 (EC 2.8.2.17), encoded by CHST7.
- chondroitin sulfate E (GalNAc4,6diS-GlcA), precursor 2 + UDP-glucuronate → chondroitin sulfate E (GalNAc4,6diS-GlcA), precursor 3 + H+ + UDP in the Golgi apparatus. HMR_7493 (EC 2.4.1.175, 2.4.1.226), encoded by CHPF2 or CHPF or CHSY1.
- chondroitin sulfate E (GalNAc4,6diS-GlcA), precursor 3 + UDP-N-acetylglucosamine → chondroitin sulfate E (GalNAc4,6diS-GlcA), precursor 4 + H+ + UDP in the Golgi apparatus. HMR_7494 (EC 2.4.1.226), encoded by CHPF or CHSY1 or CSGALNACT2.
- chondroitin sulfate E (GalNAc4,6diS-GlcA), precursor 4 + PAPS → chondroitin sulfate E (GalNAc4,6diS-GlcA), precursor 5a + H+ + PAP in the Golgi apparatus. HMR_7551, encoded by CHST12 or CHST14 or CHST11.
- chondroitin sulfate E (GalNAc4,6diS-GlcA), precursor 5a + PAPS → chondroitin sulfate E (GalNAc4,6diS-GlcA) proteoglycan + H+ + PAP in the Golgi apparatus. HMR_7553 (EC 2.8.2.17), encoded by CHST7.
- chondroitin sulfate E (GalNAc4,6diS-GlcA), precursor 4 + PAPS → chondroitin sulfate E (GalNAc4,6diS-GlcA), precursor 5b + H+ + PAP in the Golgi apparatus. HMR_7552 (EC 2.8.2.17, 2.8.2.33), encoded by CHST3 or CHST7 or CHST15.
- chondroitin sulfate A (GalNAc4S-GlcA), B (IdoA2S-GalNAc4S), and E (GalNAc4,6diS-GlcA), precursor 1 + UDP-glucuronate → chondroitin sulfate A (GalNAc4S-GlcA) and B (IdoA2S-GalNAc4S), precursor 2 + H+ + UDP in the Golgi apparatus. HMR_7495 (EC 2.4.1.175, 2.4.1.226), encoded by CHPF2 or CHPF or CHSY1.
- chondroitin sulfate A (GalNAc4S-GlcA) and B (IdoA2S-GalNAc4S), precursor 2 + UDP-N-acetylglucosamine → chondroitin sulfate A (GalNAc4S-GlcA) and B (IdoA2S-GalNAc4S), precursor 3 + H+ + UDP in the Golgi apparatus. HMR_7496 (EC 2.4.1.226), encoded by CHPF or CHSY1 or CSGALNACT2.
- chondroitin sulfate A (GalNAc4S-GlcA) and B (IdoA2S-GalNAc4S), precursor 3 → chondroitin sulfate B (IdoA2S-GalNAc4S), precursor 4 in the Golgi apparatus. HMR_7497, no gene assigned.
- chondroitin sulfate B (IdoA2S-GalNAc4S), precursor 4 + PAPS → chondroitin sulfate B (IdoA2S-GalNAc4s), precursor 5 + H+ + PAP in the Golgi apparatus. HMR_7509 (EC 2.8.2.5, 2.8.2.35), encoded by CHST12 or CHST14 or CHST11.
- chondroitin sulfate B (IdoA2S-GalNAc4s), precursor 5 + PAPS → chondroitin sulfate B - dermatan sulfate (IdoA2S-GalNAc4S) proteoglycan + H+ + PAP in the Golgi apparatus. HMR_7510 (EC 5.1.3.19, 2.8.2.-), encoded by DSE or UST.
- chondroitin sulfate A (GalNAc4S-GlcA) and B (IdoA2S-GalNAc4S), precursor 3 + PAPS → chondroitin sulfate A (GalNAc4S-GlcA) proteoglycan + H+ + PAP in the Golgi apparatus. HMR_7498, encoded by CHST12 or CHST14 or CHST11.
- chondroitin sulfate precursor (GalNAc-GlcA-(Gal)2-Xyl-L-Ser (protein)) + 2 PAPS → chondroitin sulfate C (GalNAc6S-GlcA) and D (GlcNAc6S-GlcA2S), precursor 1 + 2 H+ + 2 PAP in the Golgi apparatus. HMR_7519 (EC 2.8.2.17, 2.8.2.33), encoded by CHST3 or CHST7 or CHST15.
- chondroitin sulfate C (GalNAc6S-GlcA) and D (GlcNAc6S-GlcA2S), precursor 1 + UDP-glucuronate → chondroitin sulfate C (GalNAc6S-GlcA), precursor 2 + H+ + UDP in the Golgi apparatus. HMR_7520 (EC 2.4.1.175, 2.4.1.226), encoded by CHPF2 or CHPF or CHSY1.
- chondroitin sulfate C (GalNAc6S-GlcA), precursor 2 + UDP-N-acetylglucosamine → chondroitin sulfate C (GalNAc6S-GlcA), precursor 3 + H+ + UDP in the Golgi apparatus. HMR_7521 (EC 2.4.1.226), encoded by CHPF or CHSY1 or CSGALNACT2.
- chondroitin sulfate C (GalNAc6S-GlcA), precursor 3 + PAPS → chondroitin sulfate C (GalNAc6S-GlcA) proteoglycan + H+ + PAP in the Golgi apparatus. HMR_7522 (EC 2.8.2.17, 2.8.2.33), encoded by CHST3 or CHST7 or CHST15.
- chondroitin sulfate C (GalNAc6S-GlcA) and D (GlcNAc6S-GlcA2S), precursor 1 + PAPS → chondroitin sulfate D (GlcNAc6S-GlcA2S) precursor 2 + H+ + PAP in the Golgi apparatus. HMR_7534 (EC 2.8.2.-), encoded by UST.
- chondroitin sulfate D (GlcNAc6S-GlcA2S) precursor 2 + UDP-glucuronate → chondroitin sulfate D (GlcNAc6S-GlcA2S), precursor 3 + H+ + UDP in the Golgi apparatus. HMR_7535 (EC 2.4.1.175, 2.4.1.226), encoded by CHPF2 or CHPF or CHSY1.
- chondroitin sulfate D (GlcNAc6S-GlcA2S), precursor 3 + UDP-N-acetylglucosamine → chondroitin sulfate D (GlcNAc6S-GlcA2S), precursor 4 + H+ + UDP in the Golgi apparatus. HMR_7536 (EC 2.4.1.226), encoded by CHPF or CHSY1 or CSGALNACT2.
- chondroitin sulfate D (GlcNAc6S-GlcA2S), precursor 4 + PAPS → chondroitin sulfate D (GlcNAc6S-GlcA2S), precursor 5 + H+ + PAP in the Golgi apparatus. HMR_7537 (EC 2.8.2.17, 2.8.2.33), encoded by CHST3 or CHST7 or CHST15.
- chondroitin sulfate D (GlcNAc6S-GlcA2S), precursor 5 + PAPS → chondroitin sulfate D (GlcNAc6S-GlcA2S) proteoglycan + H+ + PAP in the Golgi apparatus. HMR_7538 (EC 2.8.2.-), encoded by UST.
- 3-beta-D-glucuronosyl-3-beta-D-galactosyl-4-beta-D-galactosyl-O-beta-D-xylosylprotein + UDP-N-acetylglucosamine → H+ + heparan sulfate, precursor 1 + UDP in the Golgi apparatus. HMR_7207 (EC 2.4.1.223), encoded by EXTL3 or EXTL2.
- heparan sulfate, precursor 1 + UDP-glucuronate → H+ + heparan sulfate, precursor 2 + UDP in the Golgi apparatus. HMR_7208 (EC 2.4.1.224, 2.4.1.225), encoded by EXT2 and EXT1.
- heparan sulfate, precursor 2 + UDP-N-acetylglucosamine → H+ + heparan sulfate, precursor 3 + UDP in the Golgi apparatus. HMR_7209 (EC 2.4.1.223, 2.4.1.224, 2.4.1.225), encoded by (EXT2 and EXT1) or EXTL3.
- heparan sulfate, precursor 3 + UDP-glucuronate → H+ + heparan sulfate, precursor 4 + UDP in the Golgi apparatus. HMR_7210 (EC 2.4.1.224, 2.4.1.225), encoded by EXT2 and EXT1.
- heparan sulfate, precursor 4 + UDP-N-acetylglucosamine → H+ + heparan sulfate, precursor 5 + UDP in the Golgi apparatus. HMR_7211 (EC 2.4.1.223, 2.4.1.224, 2.4.1.225), encoded by (EXT2 and EXT1) or EXTL3.
- heparan sulfate, precursor 5 + UDP-glucuronate → H+ + heparan sulfate, precursor 6 + UDP in the Golgi apparatus. HMR_7212 (EC 2.4.1.224, 2.4.1.225), encoded by EXT2 and EXT1.
- heparan sulfate, precursor 6 + UDP-N-acetylglucosamine → H+ + heparan sulfate, precursor 7 + UDP in the Golgi apparatus. HMR_7213 (EC 2.4.1.223, 2.4.1.224, 2.4.1.225), encoded by (EXT2 and EXT1) or EXTL3.
- heparan sulfate, precursor 7 + UDP-glucuronate → H+ + heparan sulfate, precursor 8 + UDP in the Golgi apparatus. HMR_7214 (EC 2.4.1.224, 2.4.1.225), encoded by EXT2 and EXT1.
- heparan sulfate, precursor 8 + UDP-N-acetylglucosamine → H+ + heparan sulfate, precursor 9 + UDP in the Golgi apparatus. HMR_7215 (EC 2.4.1.223, 2.4.1.224, 2.4.1.225), encoded by (EXT2 and EXT1) or EXTL3.
- 4 H2O + heparan sulfate, precursor 9 + 4 PAPS → 4 acetate + 4 H+ + heparan sulfate, precursor 10 + 4 PAP in the Golgi apparatus. HMR_7216 (EC 2.8.2.8), encoded by NDST1 or NDST2.
- heparan sulfate, precursor 10 → heparan sulfate, precursor 11 in the Golgi apparatus. HMR_7217 (EC 5.1.3.17), encoded by GLCE.
- heparan sulfate, precursor 11 + 2 PAPS → 2 H+ + heparan sulfate, precursor 12 + 2 PAP in the Golgi apparatus. HMR_7218 (EC 2.8.2.-), encoded by HS2ST1.
- heparan sulfate, precursor 12 + 3 PAPS → 3 H+ + heparan sulfate, precursor 13 + 3 PAP in the Golgi apparatus. HMR_7219 (EC 2.8.2.-), encoded by HS6ST1.
- heparan sulfate, precursor 13 + PAPS → H+ + heparan sulfate, precursor 14 + PAP in the Golgi apparatus. HMR_7220 (EC 2.8.2.23), encoded by HS3ST1.
- heparan sulfate, precursor 14 + PAPS → H+ + heparan sulfate, precursor 15 + PAP in the Golgi apparatus. HMR_7221 (EC 2.8.2.23, 2.8.2.29), encoded by HS3ST2.
- heparan sulfate, precursor 15 + PAPS → H+ + heparan sulfate proteoglycan + PAP in the Golgi apparatus. HMR_7222 (EC 2.8.2.23, 2.8.2.30), encoded by HS3ST1.
- heparan sulfate proteoglycan → 3-beta-D-glucuronosyl-3-beta-D-galactosyl-4-beta-D-galactosyl-O-beta-D-xylosylprotein + heparan sulfate in the Golgi apparatus. HMR_10022, no gene assigned.

Genes: XYLT2, B4GALT7, B3GALT6, B3GAT3, CSGALNACT2, EXTL3, EXTL2, EXT2, EXT1, NDST1, NDST2, GLCE, HS2ST1, HS6ST1, HS3ST1, HS3ST2, CHST12, CHST14, CHST11, CHST7, CHPF2, CHPF, CHSY1, DSE, UST, CHST3, CHST15

Subsystem: Chondroitin / heparan sulfate biosynthesis